Pathway: Alanine, aspartate and glutamate metabolism - Staphylococcus xylosus C2a
KEGG pathway sxo00250
Organism: Staphylococcus xylosus C2a (Prokaryotes > Bacteria > Bacilli > Staphylococcus)
Genes are placed on KEGG's reference pathway by orthology. The organism may not use every step.
Class: Metabolism > Amino acid metabolism

[GABA (gamma-Aminobutyrate) shunt (module M00027, partly present)]
(1) L-Glutamate => 4-Aminobutanoate. Reaction R00261. No gene is listed for this step.
(2) 4-Aminobutanoate <=> Succinate semialdehyde. 4-Aminobutanoate + 2-Oxoglutarate <=> Succinate semialdehyde + L-Glutamate (R01648, EC 2.6.1.19). Catalysed by 4-aminobutyrate aminotransferase: SXYL_00384; 4-aminobutyrate aminotransferase / (S)-3-amino-2-methylpropionate transaminase / 5-aminovalerate transaminase: SXYL_00217.
(3) Succinate semialdehyde => Succinate. Succinate semialdehyde + NAD+ + H2O <=> Succinate + NADH + H+ (R00713, EC 1.2.1.16). Catalysed by succinate-semialdehyde dehydrogenase / glutarate-semialdehyde dehydrogenase: gabD (SXYL_00108), SXYL_00218. Alternatively: Succinate semialdehyde + NADP+ + H2O <=> Succinate + NADPH + H+ (R00714, EC 1.2.1.16, 1.2.1.79). Catalysed by succinate-semialdehyde dehydrogenase / glutarate-semialdehyde dehydrogenase: gabD, SXYL_00218.

[Further reactions]
- L-Glutamate <=> Ammonia + 2-Oxoglutarate. L-Glutamate + NAD+ + H2O <=> 2-Oxoglutarate + Ammonia + NADH + H+ (R00243, EC 1.4.1.2). Catalysed by glutamate dehydrogenase: SXYL_01964, SXYL_02326.
- L-Glutamate <=> Ammonia + 2-Oxoglutarate. L-Glutamate + NADP+ + H2O <=> 2-Oxoglutarate + Ammonia + NADPH + H+ (R00248, EC 1.4.1.13). Catalysed by glutamate synthase (NADPH) large chain: gltB (SXYL_02460); glutamate synthase (NADPH) small chain: gltD (SXYL_02459).
- L-Glutamine + 2-Oxoglutarate => L-Glutamate. 2 L-Glutamate + NADP+ <=> L-Glutamine + 2-Oxoglutarate + NADPH + H+ (R00114, EC 1.4.1.13). Catalysed by glutamate synthase (NADPH) large chain: gltB; glutamate synthase (NADPH) small chain: gltD.
- L-Glutamate => L-Glutamine. ATP + L-Glutamate + Ammonia <=> ADP + Orthophosphate + L-Glutamine (R00253, EC 6.3.1.2). Catalysed by glutamine synthetase: glnA (SXYL_01568), SXYL_00107.
- L-Glutamine => Ammonia + L-Glutamate. L-Glutamine + H2O <=> L-Glutamate + Ammonia (R00256, EC 3.5.1.2, 6.3.5.5). Catalysed by carbamoyl-phosphate synthase large subunit: carB (SXYL_01686); carbamoyl-phosphate synthase small subunit: carA (SXYL_01687); phosphoribosylformylglycinamidine synthase subunit PurQ / glutaminase: purQ (SXYL_01867).
- L-Glutamine => Carbamoyl phosphate. 2 ATP + L-Glutamine + HCO3- + H2O <=> 2 ADP + Orthophosphate + L-Glutamate + Carbamoyl phosphate (R00575, EC 6.3.5.5). Catalysed by carbamoyl-phosphate synthase large subunit: carB; carbamoyl-phosphate synthase small subunit: carA.
- 2-Oxoglutaramate => 2-Oxoglutarate. 2-Oxoglutaramate + H2O <=> 2-Oxoglutarate + Ammonia (R00269, EC 3.5.1.3). Catalysed by omega-amidase: SXYL_00894.
- L-Glutamine => D-Glucosamine 6-phosphate. L-Glutamine + D-Fructose 6-phosphate <=> L-Glutamate + D-Glucosamine 6-phosphate (R00768, EC 2.6.1.16). Catalysed by glutamine---fructose-6-phosphate transaminase (isomerizing): glmS (SXYL_00777).
- L-Glutamine => 5-Phosphoribosylamine. 5-Phosphoribosylamine + Diphosphate + L-Glutamate <=> L-Glutamine + 5-Phospho-alpha-D-ribose 1-diphosphate + H2O (R01072, EC 2.4.2.14). Catalysed by amidophosphoribosyltransferase: purF (SXYL_01865).
- (S)-1-Pyrroline-5-carboxylate <=> L-Glutamate. (S)-1-Pyrroline-5-carboxylate + NAD+ + 2 H2O <=> L-Glutamate + NADH + H+ (R00707, EC 1.2.1.88). Catalysed by 1-pyrroline-5-carboxylate dehydrogenase: rocA (SXYL_00347).
- (S)-1-Pyrroline-5-carboxylate <=> L-Glutamate. (S)-1-Pyrroline-5-carboxylate + NADP+ + 2 H2O <=> L-Glutamate + NADPH + H+ (R00708, EC 1.2.1.88). Catalysed by 1-pyrroline-5-carboxylate dehydrogenase: rocA.
- Pyruvate => L-Alanine. L-Alanine + NAD+ + H2O <=> Pyruvate + Ammonia + NADH + H+ (R00396, EC 1.4.1.1). Catalysed by alanine dehydrogenase: ald (SXYL_01158).
- 2-Oxosuccinamate => Oxaloacetate. 2-Oxosuccinamate + H2O <=> Oxaloacetate + Ammonia (R00348, EC 3.5.1.3). Catalysed by omega-amidase: SXYL_00894.
- L-Asparagine => L-Aspartate. L-Asparagine + H2O <=> L-Aspartate + Ammonia (R00485, EC 3.5.1.1). Catalysed by L-asparaginase: SXYL_01373.
- L-Aspartate => N6-(1,2-Dicarboxyethyl)-AMP. GTP + IMP + L-Aspartate <=> GDP + Orthophosphate + N6-(1,2-Dicarboxyethyl)-AMP (R01135, EC 6.3.4.4). Catalysed by adenylosuccinate synthase: purA (SXYL_00017).
- N6-(1,2-Dicarboxyethyl)-AMP => Fumarate. N6-(1,2-Dicarboxyethyl)-AMP <=> Fumarate + AMP (R01083, EC 4.3.2.2). Catalysed by adenylosuccinate lyase: purB (SXYL_00928).
- L-Aspartate => N-Carbamoyl-L-aspartate. Carbamoyl phosphate + L-Aspartate <=> Orthophosphate + N-Carbamoyl-L-aspartate (R01397, EC 2.1.3.2). Catalysed by aspartate carbamoyltransferase catalytic subunit: pyrB (SXYL_01689).
- L-Aspartate => N-(L-Arginino)succinate. ATP + L-Citrulline + L-Aspartate <=> AMP + Diphosphate + N-(L-Arginino)succinate (R01954, EC 6.3.4.5). Catalysed by argininosuccinate synthase: argG (SXYL_01961).
- N-(L-Arginino)succinate => Fumarate. N-(L-Arginino)succinate <=> Fumarate + L-Arginine (R01086, EC 4.3.2.1). Catalysed by argininosuccinate lyase: argH (SXYL_01962).
